1352356.3 (emmamglass/PATHGENN): Nitrogen metabolism
Organism: Helicobacter pylori SouthAfrica20
3 reactions and 7 genes.
The model file names no subsystems; reactions are grouped by the subsystem or pathway that their identifiers have in BiGG, VMH, KEGG or MetaCyc, so a group may be only a fragment of its pathway.
Identifiers like hpys:HPSA20_0816 are KEGG genes, often of other species, which seem to stand in for this genome's matching genes.

reaction | equation | compartment | EC | gene rule | PMID
rxn14250_c: ethylnitronate:oxygen 2-oxidoreductase (nitrite-forming) | Ethylnitronate + FMNH2 + O2 + H+ <-> FMN + Nitrite + H2O + Acetaldehyde | cytosol | 1.13.12.16 | hpys:HPSA20_0816 | -
rxn06874_c: reduced ferredoxin:dinitrogen oxidoreductase (ATP-hydrolysing) | N2 + 16 H2O + 16 ATP + 8 Reducedferredoxin <-> 16 ADP + 16 Phosphate + 2 NH3 + 6 H+ + 8 Oxidizedferredoxin + H2 | cytosol | 1.18.6.1 | cthm:CFE_2295 or mzi:HWN40_01995 | -
rxn01016_c: ATP:carbamate phosphotransferase | Carbamate + ATP <-> ADP + Carbamoylphosphate | cytosol | 2.7.2.2 | haxi:HAALTHF_04080n or hey:MWE_1438 or hpys:HPSA20_0974 or hes:HPSA_06075 | -

Genes: hpys:HPSA20_0816, cthm:CFE_2295, mzi:HWN40_01995, haxi:HAALTHF_04080n, hey:MWE_1438, hpys:HPSA20_0974, hes:HPSA_06075